# Cardiolipin Biosynthesis CL(16:0/17:0cycw7/17:0cycw7/14:0) (SMP0672830)

Organism: Escherichia coli K-12
Category: Metabolite Pathway / Metabolic
Propagated by homology from SMP0641433

## Summary
Phospholipids are membrane components in E. coli. The major phospholipids of E. coli are phosphatidylethanolamine, phosphatidylglycerol, and cardiolipin. All phospholipids contain sn-glycerol-3-phosphate esterified with fatty acids at the sn-1 and sn-2 positions. The reaction starts from a glycerone phosphate (dihydroxyacetone phosphate) produced in glycolysis. The glycerone phosphate is transformed into an sn-glycerol 3-phosphate (glycerol 3 phosphate) by NADPH-driven glycerol-3-phosphate dehydrogenase. sn-Glycerol 3-phosphate is transformed to a 1-acyl-sn-glycerol 3-phosphate (lysophosphatidic acid). This can be achieved by an sn-glycerol-3-phosphate acyltransferase that interacts either with a long-chain acyl-CoA or with an acyl-[acp]. The 1-acyl-sn-glycerol 3-phosphate is transformed into a 1,2-diacyl-sn-glycerol 3-phosphate (phosphatidic acid) through a 1-acylglycerol-3-phosphate O-acyltransferase. This compound is then converted into a CPD-diacylglycerol through a CTP phosphatidate cytididyltransferase. CPD-diacylglycerol can be transformed either into an L-1-phosphatidylserine or an L-1-phosphatidylglycerol-phosphate through a phosphatidylserine synthase or a phosphatidylglycerophosphate synthase, respectively. The L-1-phosphatidylserine transforms into L-1-phosphatidylethanolamine through a phosphatidylserine decarboxylase. On the other hand, L-1-phosphatidylglycerol-phosphate gets transformed into an L-1-phosphatidyl-glycerol through a phosphatidylglycerophosphatase. These 2 products combine to produce a cardiolipin and an ethanolamine. The L-1 phosphatidyl-glycerol can also interact with cardiolipin synthase resulting in a glycerol and a cardiolipin.

## References
PMID 8041620, PMID 9278503, PMID 16738553, PMID 10074094, PMID 6251087, PMID 6997313, PMID 1557036, PMID 2995358, PMID 2002065, PMID 9205837, PMID 3042771, PMID 7610040, PMID 2846511, PMID 8940025, PMID 9097039, PMID 2846510, PMID 8905232